One subsystem of Model Exported from COBRA Toolbox (emilpaulitz/PCM), a genome-scale metabolic model of an organism or community that the file does not name: 48 reactions and 16 genes.

1. ATP:L-aspartate 4-phosphotransferase, EC 2.7.2.4
   Adenosine 5-triphosphate + Aspartate + 69.2518 prot_G00114 => Adenosine 5-diphosphate + Aspartyl-4-phosphate  (chloroplast)
   Genes: ATJea_1G37890

2. L-Aspartate-4-semialdehyde:NADP+ oxidoreductase (phosphorylating) (reversible), EC 1.2.1.11
   NADPH + H+, proton + Aspartyl-4-phosphate + 0.448082 prot_standard => NADP+ + Orthophosphate + Aspartate 4-semialdehyde  (chloroplast)

3. L-Homoserine:NAD+ oxidoreductase (reversible), EC 1.1.1.3
   NADH + H+, proton + Aspartate 4-semialdehyde + 0.156011 prot_G00114 => Homoserine + NAD+  (chloroplast)
   Genes: ATJea_1G37890

4. H-Ser kinase, EC 2.7.1.39
   Adenosine 5-triphosphate + Homoserine + 0.216762 prot_G00597 => Adenosine 5-diphosphate + H+, proton + O-Phosphohomoserine  (chloroplast)
   Genes: ATJea_2G17300

5. L-Cysteine:2-oxoglutarate aminotransferase, EC 2.6.1.1
   alpha-Ketoglutarate, 2-Oxoglutarate + H+, proton + Cysteine + 0.0205236 prot_G00540 => Glutamate + Mercaptopyruvate  (chloroplast)
   Genes: ATJea_2G21950

6. L-Cysteine:2-oxoglutarate aminotransferase (reversible), EC 2.6.1.1
   Glutamate + Mercaptopyruvate + 0.0205236 prot_G00540 => alpha-Ketoglutarate, 2-Oxoglutarate + H+, proton + Cysteine  (chloroplast)
   Genes: ATJea_2G21950

7. L-Cysteine:2-oxoglutarate aminotransferase, EC 2.6.1.1
   alpha-Ketoglutarate, 2-Oxoglutarate + H+, proton + Cysteine + 0.0206185 prot_G00962 => Glutamate + Mercaptopyruvate  (chloroplast)
   Genes: ATJea_4G38860

8. L-Cysteine:2-oxoglutarate aminotransferase (reversible), EC 2.6.1.1
   Glutamate + Mercaptopyruvate + 0.0206185 prot_G00962 => alpha-Ketoglutarate, 2-Oxoglutarate + H+, proton + Cysteine  (chloroplast)
   Genes: ATJea_4G38860

9. 3-Phosphoserine:2-oxoglutarate aminotransferase, EC 2.6.1.52
   alpha-Ketoglutarate, 2-Oxoglutarate + O-Phosphoserine + 0.748144 prot_G00448 => Glutamate + 3-Phosphohydroxypyruvate  (chloroplast)
   Genes: ATJea_2G17640

10. 3-Phosphoserine:2-oxoglutarate aminotransferase (reversible), EC 2.6.1.52
   Glutamate + 3-Phosphohydroxypyruvate + 0.748144 prot_G00448 => alpha-Ketoglutarate, 2-Oxoglutarate + O-Phosphoserine  (chloroplast)
   Genes: ATJea_2G17640

11. 3-Phosphoserine:2-oxoglutarate aminotransferase, EC 2.6.1.52
   alpha-Ketoglutarate, 2-Oxoglutarate + O-Phosphoserine + 0.75799 prot_G01035 => Glutamate + 3-Phosphohydroxypyruvate  (chloroplast)
   Genes: ATJea_4G42590

12. 3-Phosphoserine:2-oxoglutarate aminotransferase (reversible), EC 2.6.1.52
   Glutamate + 3-Phosphohydroxypyruvate + 0.75799 prot_G01035 => alpha-Ketoglutarate, 2-Oxoglutarate + O-Phosphoserine  (chloroplast)
   Genes: ATJea_4G42590

13. O-phospho-L-serine:hydrogen-sulfide 2-amino-2-carboxyethyltransferase, EC 2.5.1.47
   H+, proton + O-Phosphoserine + Hydrosulfide + 0.0581953 prot_G00519 => Orthophosphate + Cysteine  (chloroplast)
   Genes: ATJea_2G42750

14. CTH synthase, EC 2.5.1.48
   Cysteine + O-Phosphohomoserine + 0.114183 prot_G00690 => Orthophosphate + Cystathionine  (chloroplast)
   Genes: ATJea_3G10130

15. L-serine hydro-lyase (adding homocysteine; L-cystathionine-forming) (reversible), EC 4.2.1.22
   H2O, water + Cystathionine + 0.448082 prot_standard => Homocysteine + Serine  (chloroplast)
   Note: Evidence and GPR from Uniprot or BRENDA

16. L-serine hydro-lyase (adding homocysteine; L-cystathionine-forming), EC 4.2.1.22
   Homocysteine + Serine + 0.448082 prot_standard => H2O, water + Cystathionine  (chloroplast)
   Note: Evidence and GPR from Uniprot or BRENDA

17. ATP:L-methionine S-adenosyltransferase, EC 2.5.1.6
   H2O, water + Adenosine 5-triphosphate + L-Methionine + 0.448082 prot_standard => Orthophosphate + Diphosphate, Pyrophosphate + S-Adenosylmethionine  (chloroplast)
   Note: Evidence and GPR from Uniprot or BRENDA

18. S-adenosyl-L-homocysteine hydrolase, EC 3.13.2.1
   H2O, water + Adenosylhomocysteine + 0.448082 prot_standard => Adenosine + Homocysteine  (chloroplast)
   Note: Evidence and GPR from Uniprot or BRENDA

19. 5-Methyltetrahydropteroyltri-L-glutamate:L-homocysteine S-methyltransferase, EC 2.1.1.14
   5-Methyltetrahydropteroyltri-L-glutamate + Homocysteine + 35.1426 prot_G01498 => L-Methionine + Tetrahydropteroyltri-L-glutamate  (chloroplast)
   Genes: ATJea_5G28540

20. O-succinyl-L-homoserine succinate-lyase (deaminating; 2-oxobutanoate-forming), EC 2.5.1.48
   H2O, water + O-Succinyl-L-homoserine + 0.448082 prot_standard => Succinate + 2-Oxobutanoate + Ammonia  (chloroplast)
   Note: Imported from aragem model, gpr from Uniprot

21. O-succinyl-L-homoserine succinate-lyase (adding cysteine) (reversible), EC 2.5.1.48
   Succinate + Cystathionine + 0.448082 prot_standard => Cysteine + O-Succinyl-L-homoserine  (chloroplast)
   Note: Imported from aragem model, gpr from Uniprot

22. cysteine racemase, EC 5.1.1.10
   Cysteine + 0.448082 prot_standard => D-Cysteine  (chloroplast)
   Note: Evidence and GPR from Uniprot or BRENDA

23. D-cysteine sulfide-lyase (deaminating; pyruvate-forming), EC 4.4.1.15
   H2O, water + D-Cysteine + 0.448082 prot_standard => Pyruvate + H+, proton + Hydrosulfide + Ammonia  (chloroplast)
   Note: Imported from aragem model, gpr from Uniprot

24. O4-succinyl-L-homoserine:hydrogen sulfide S-(3-amino-3-carboxypropyl)transferase;, EC 2.5.1.48
   H+, proton + O-Succinyl-L-homoserine + Hydrosulfide + 0.448082 prot_standard => Succinate + Homocysteine  (chloroplast)
   Note: Imported from aragem model, gpr from Uniprot

25. 3-Phospho-D-glycerate:NAD+ 2-oxidoreductase (reversible), EC 1.1.1.95
   NADH + H+, proton + 3-Phosphohydroxypyruvate + 0.00622726 prot_G00323 => 3-Phosphoglycerate + NAD+  (chloroplast)
   Genes: ATJea_1G26460

26. 3-Phospho-D-glycerate:NAD+ 2-oxidoreductase, EC 1.1.1.95
   3-Phosphoglycerate + NAD+ + 0.103971 prot_G00323 => NADH + H+, proton + 3-Phosphohydroxypyruvate  (chloroplast)
   Genes: ATJea_1G26460

27. 3-Phospho-D-glycerate:NAD+ 2-oxidoreductase (reversible), EC 1.1.1.95
   NADH + H+, proton + 3-Phosphohydroxypyruvate + 0.00581336 prot_G00728 => 3-Phosphoglycerate + NAD+  (chloroplast)
   Genes: ATJea_3G28700

28. 3-Phospho-D-glycerate:NAD+ 2-oxidoreductase, EC 1.1.1.95
   3-Phosphoglycerate + NAD+ + 0.0970602 prot_G00728 => NADH + H+, proton + 3-Phosphohydroxypyruvate  (chloroplast)
   Genes: ATJea_3G28700

29. 3-Phospho-D-glycerate:NAD+ 2-oxidoreductase (reversible), EC 1.1.1.95
   NADH + H+, proton + 3-Phosphohydroxypyruvate + 0.00591686 prot_G01170 => 3-Phosphoglycerate + NAD+  (chloroplast)
   Genes: ATJea_4G41180

30. 3-Phospho-D-glycerate:NAD+ 2-oxidoreductase, EC 1.1.1.95
   3-Phosphoglycerate + NAD+ + 0.0987883 prot_G01170 => NADH + H+, proton + 3-Phosphohydroxypyruvate  (chloroplast)
   Genes: ATJea_4G41180

31. L-Homoserine:NAD+ oxidoreductase (reversible), EC 1.1.1.3
   NADH + H+, proton + Aspartate 4-semialdehyde + 0.157351 prot_G01004 => Homoserine + NAD+  (chloroplast)
   Genes: ATJea_4G26750

32. L-Homoserine:NAD+ oxidoreductase, EC 1.1.1.3
   Homoserine + NAD+ + 0.156011 prot_G00114 => NADH + H+, proton + Aspartate 4-semialdehyde  (chloroplast)
   Genes: ATJea_1G37890

33. L-homoserine:NADP+ oxidoreductase (reversible), EC 1.1.1.3
   NADPH + H+, proton + Aspartate 4-semialdehyde + 0.156011 prot_G00114 => NADP+ + Homoserine  (chloroplast)
   Genes: ATJea_1G37890

34. L-Homoserine:NAD+ oxidoreductase, EC 1.1.1.3
   Homoserine + NAD+ + 0.157351 prot_G01004 => NADH + H+, proton + Aspartate 4-semialdehyde  (chloroplast)
   Genes: ATJea_4G26750

35. L-homoserine:NADP+ oxidoreductase (reversible), EC 1.1.1.3
   NADPH + H+, proton + Aspartate 4-semialdehyde + 0.157351 prot_G01004 => NADP+ + Homoserine  (chloroplast)
   Genes: ATJea_4G26750

36. L-homoserine:NADP+ oxidoreductase, EC 1.1.1.3
   NADP+ + Homoserine + 0.156011 prot_G00114 => NADPH + H+, proton + Aspartate 4-semialdehyde  (chloroplast)
   Genes: ATJea_1G37890

37. succinyl-CoA:L-homoserine O-succinyltransferase, EC 2.3.1.46
   H+, proton + Succinyl-CoA + Homoserine + 0.448082 prot_standard => O-Succinyl-L-homoserine + CoA  (chloroplast)

38. succinyl-CoA:L-homoserine O-succinyltransferase (reversible), EC 2.3.1.46
   O-Succinyl-L-homoserine + CoA + 0.448082 prot_standard => H+, proton + Succinyl-CoA + Homoserine  (chloroplast)

39. L-homoserine:NADP+ oxidoreductase, EC 1.1.1.3
   NADP+ + Homoserine + 0.157351 prot_G01004 => NADPH + H+, proton + Aspartate 4-semialdehyde  (chloroplast)
   Genes: ATJea_4G26750

40. L-Aspartate-4-semialdehyde:NADP+ oxidoreductase (phosphorylating), EC 1.2.1.11
   NADP+ + Orthophosphate + Aspartate 4-semialdehyde + 0.448082 prot_standard => NADPH + H+, proton + Aspartyl-4-phosphate  (chloroplast)

41. O-succinyl-L-homoserine succinate-lyase (adding cysteine), EC 2.5.1.48
   Cysteine + O-Succinyl-L-homoserine + 0.448082 prot_standard => Succinate + Cystathionine  (chloroplast)
   Note: Imported from aragem model, gpr from Uniprot

42. O3-acetyl-L-serine:hydrogen-sulfide 2-amino-2-carboxyethyltransferase;, EC 2.5.1.47
   O-Acetyl-L-serine + Hydrosulfide + 0.0413889 prot_G00519 => Acetate + Cysteine  (chloroplast)
   Genes: ATJea_2G42750

43. L-serine hydro-lyase, EC 4.3.1.17
   Serine + 0.448082 prot_standard => H2O, water + Dehydroalanine  (chloroplast)
   Note: Evidence and GPR from Uniprot or BRENDA

44. 3-mercaptopyruvate:sulfide sulfurtransferase, EC 2.8.1.2
   Thioredoxin + Mercaptopyruvate + 0.448082 prot_standard => Pyruvate + 2 H+, proton + Thioredoxin disulfide + Hydrosulfide  (chloroplast)
   Note: Evidence and GPR from Uniprot or BRENDA

45. ATP:L-aspartate 4-phosphotransferase, EC 2.7.2.4
   Adenosine 5-triphosphate + Aspartate + 42.631 prot_G00712 => Adenosine 5-diphosphate + Aspartyl-4-phosphate  (chloroplast)
   Genes: ATJea_3G11080

46. ATP:L-aspartate 4-phosphotransferase, EC 2.7.2.4
   Adenosine 5-triphosphate + Aspartate + 69.8465 prot_G01004 => Adenosine 5-diphosphate + Aspartyl-4-phosphate  (chloroplast)
   Genes: ATJea_4G26750

47. ATP:L-aspartate 4-phosphotransferase, EC 2.7.2.4
   Adenosine 5-triphosphate + Aspartate + 43.3834 prot_G01271 => Adenosine 5-diphosphate + Aspartyl-4-phosphate  (chloroplast)
   Genes: ATJea_5G21200

48. O-acetyl-L-serine:thiosulfate 2-amino-2-carboxyethyltransferase, EC 2.5.1.144
   Thiosulfate + O-Acetyl-L-serine + 1.8657 prot_O22682 => Acetate + H+, proton + S-Sulfo-L-cysteine  (chloroplast)
   Genes: At3g03630
   Note: Imported from aragem model, gpr from Uniprot

Subsystem: Cysteine and methionine metabolism